One subsystem of Core_model_1_0_0_alpha (Subasree514/Flux_Simulations), a genome-scale metabolic model of an organism or community that the file does not name: 4 reactions.

- L-ASPARTATE + CARBAMOYL-P → H+ + Pi + CARBAMYUL-L-ASPARTATE in the plastid. ASPCARBTRANS-RXN:Aspartate carbamoyltransferase (EC 2.1.3.2), no gene assigned.
- H+ + CARBAMYUL-L-ASPARTATE → DI-H-OROTATE + H2O in the plastid. DIHYDROOROT-RXN:Dihydroorotase (EC 3.5.2.3), no gene assigned.
- PRPP + Orotate → PPi + OROTIDINE-5-PHOSPHATE in the plastid. OROPRIBTRANS-RXN:Orotate phosphoribosyltransferase (EC 2.4.2.10), no gene assigned.
- H+ + OROTIDINE-5-PHOSPHATE → CARBON-DIOXIDE + UMP in the plastid. OROTPDECARB-RXN:Orotidine-5'-phosphate decarboxylase (EC 4.1.1.23), no gene assigned.

Subsystem: uridine-5'-phosphatebiosynthesis